One subsystem of Model Exported from COBRA Toolbox (emilpaulitz/PCM), a genome-scale metabolic model of an organism or community that the file does not name: 4 reactions and 4 genes.

1. L-cysteinylglycine dipeptidase, EC 3.4.11.1, 3.4.11.2, 3.4.11.23, 3.4.13.-
   H2O, water + Cys-Gly + 0.143914 prot_Q8RX72 -> Glycine + Cysteine  (chloroplast)
   Genes: At4g30910
   Note: Imported from aragem model, gpr from Uniprot

2. gamma-L-glutamyl-L-cysteine:glycine ligase (ADP-forming), EC 6.3.2.3
   Adenosine 5-triphosphate + Glycine + gamma-L-Glutamyl-L-cysteine + 1.06773 prot_P46416 -> Adenosine 5-diphosphate + Orthophosphate + Glutathione + 2 H+, proton  (chloroplast)
   Genes: At5g27380
   Note: Imported from aragem model, gpr from Uniprot

3. L-glutamate:L-cysteine gamma-ligase (ADP-forming), EC 6.3.2.2
   Adenosine 5-triphosphate + Glutamate + Cysteine + 2.05016 prot_G01065 -> Adenosine 5-diphosphate + Orthophosphate + gamma-L-Glutamyl-L-cysteine  (chloroplast)
   Genes: ATIshikawa_4G30610

4. L-cysteinylglycine dipeptidase, EC 3.4.11.1, 3.4.11.2, 3.4.11.23, 3.4.13.-
   H2O, water + Cys-Gly + 0.143954 prot_Q944P7 -> Glycine + Cysteine  (chloroplast)
   Genes: At4g30920
   Note: Imported from aragem model, gpr from Uniprot

Subsystem: MetaCyc:gamma-glutamyl cycle (plant pathway)